# Phosphatidylcholine Biosynthesis PC(20:4(5Z,8Z,11Z,14Z)/22:4(7Z,10Z,13Z,16Z)) (SMP0087106, PW088125)

Organism: Rattus norvegicus
Category: Metabolic
Propagated by homology from PW015602

## Summary
Phosphatidylcholines (PC) are a class of phospholipids that incorporate a phosphocholine headgroup into a diacylglycerol backbone. They are the most abundant phospholipid in eukaryotic cell membranes and has both structural and signalling roles. In eukaryotes, there exist two phosphatidylcholine biosynthesis pathways: the Kennedy pathway and the methylation pathway. The Kennedy pathway begins with the direct phosphorylation of free choline into phosphocholine followed by conversion into CDP-choline and subsequently phosphatidylcholine. It is the major synthesis route in animals. The methylation pathway involves the 3 successive methylations of phosphatidylethanolamine to form phosphatidylcholine. The first reaction of the Kennedy pathway involves the cytosol-localized enzyme choline/ethanolamine kinase catalyzing the conversion of choline into phosphocholine. Second, choline-phosphate cytidylyltransferase, localized to the endoplasmic reticulum membrane, catalyzes the conversion of phosphocholine to CDP-choline. Last, choline/ethanolaminephosphotransferase catalyzes phosphatidylcholine biosynthesis from CDP-choline. It requires either magnesium or manganese ions as cofactors. A parallel Kennedy pathway forms phosphatidylethanolamine from ethanolamine - the only difference being a different enzyme, ethanolamine-phosphate cytidylyltransferase, catalyzing the second step. Phosphatidylethanolamine is also synthesized from phosphatidylserine in the mitochondrial membrane by phosphatidylserine decarboxylase. Phosphatidylethanolamine funnels into the methylation pathway in which phosphatidylethanolamine N-methyltransferase (PEMT) then catalyzes three sequential N-methylation steps to convert phosphatidylethanolamine to phosphatidylcholine. PEMT uses S-adenosyl-L-methionine as a methyl donor.

## Reactions
1. PS(20:4(5Z,8Z,11Z,14Z)/22:4(7Z,10Z,13Z,16Z)) => PE(20:4(5Z,8Z,11Z,14Z)/22:4(7Z,10Z,13Z,16Z)) + Carbon dioxide; enzyme: Phosphatidylserine decarboxylase proenzyme, mitochondrial (Pisd)
2. Transport: PE(20:4(5Z,8Z,11Z,14Z)/22:4(7Z,10Z,13Z,16Z)) [Mitochondrial Inner Membrane] => PE(20:4(5Z,8Z,11Z,14Z)/22:4(7Z,10Z,13Z,16Z)) [Mitochondrial membrane]
3. Transport: PE(20:4(5Z,8Z,11Z,14Z)/22:4(7Z,10Z,13Z,16Z)) [Endoplasmic Reticulum Membrane] => PE(20:4(5Z,8Z,11Z,14Z)/22:4(7Z,10Z,13Z,16Z)) [Mitochondrial membrane]
4. PE(20:4(5Z,8Z,11Z,14Z)/22:4(7Z,10Z,13Z,16Z)) + S-Adenosylmethionine => PE-NMe(20:4(5Z,8Z,11Z,14Z)/22:4(7Z,10Z,13Z,16Z)) + S-Adenosylhomocysteine; enzyme: Phosphatidylethanolamine N-methyltransferase (Pemt)
5. PE-NMe(20:4(5Z,8Z,11Z,14Z)/22:4(7Z,10Z,13Z,16Z)) + S-Adenosylmethionine => S-Adenosylhomocysteine + PE-NMe2(20:4(5Z,8Z,11Z,14Z)/22:4(7Z,10Z,13Z,16Z)); enzyme: Phosphatidylethanolamine N-methyltransferase (Pemt); EC 2.1.1.71
6. PE-NMe2(20:4(5Z,8Z,11Z,14Z)/22:4(7Z,10Z,13Z,16Z)) + S-Adenosylmethionine => S-Adenosylhomocysteine + PC(20:4(5Z,8Z,11Z,14Z)/22:4(7Z,10Z,13Z,16Z)); enzyme: Phosphatidylethanolamine N-methyltransferase (Pemt); EC 2.1.1.71
7. Transport: PC(20:4(5Z,8Z,11Z,14Z)/22:4(7Z,10Z,13Z,16Z)) [Endoplasmic Reticulum Membrane] => PC(20:4(5Z,8Z,11Z,14Z)/22:4(7Z,10Z,13Z,16Z)) [Mitochondrial membrane]
8. Ethanolamine + Adenosine triphosphate => Adenosine diphosphate + Hydrogen Ion + O-Phosphoethanolamine; enzyme: Choline/ethanolamine kinase (Chka); EC 2.7.1.82
9. Cytidine triphosphate + O-Phosphoethanolamine => CDP-Ethanolamine + Pyrophosphate; enzyme: Ethanolamine-phosphate cytidylyltransferase (Pcyt2); EC 2.7.7.14
10. DG(20:4(5Z,8Z,11Z,14Z)/22:4(7Z,10Z,13Z,16Z)/0:0) + CDP-Ethanolamine => Cytidine monophosphate + PE(20:4(5Z,8Z,11Z,14Z)/22:4(7Z,10Z,13Z,16Z)); enzyme: Cholinephosphotransferase 1 (Chpt1)
11. Choline + Adenosine triphosphate => Adenosine diphosphate + Phosphorylcholine; enzyme: Choline/ethanolamine kinase (Chka)
12. Cytidine triphosphate + Phosphorylcholine => CDP-Choline + Pyrophosphate; enzyme: Choline-phosphate cytidylyltransferase (Pcyt1a); EC 2.7.7.15
13. DG(20:4(5Z,8Z,11Z,14Z)/22:4(7Z,10Z,13Z,16Z)/0:0) + CDP-Choline => Cytidine monophosphate + Hydrogen Ion + PC(20:4(5Z,8Z,11Z,14Z)/22:4(7Z,10Z,13Z,16Z)); enzyme: Cholinephosphotransferase 1 (Chpt1)

## Proteins
Phosphatidylethanolamine N-methyltransferase (Pemt, Q08388); Phosphatidylserine decarboxylase proenzyme, mitochondrial (Pisd, D3ZAW2); Choline-phosphate cytidylyltransferase A (Pcyt1a, P19836); Ethanolamine-phosphate cytidylyltransferase (Pcyt2, O88637); Choline kinase alpha (Chka, Q01134); Cholinephosphotransferase 1 (Chpt1, Q66H21)

## Metabolites
Adenosine diphosphate; Adenosine triphosphate; CDP-Choline; CDP-Ethanolamine; Carbon dioxide; Choline; Cytidine monophosphate; Cytidine triphosphate; DG(20:4(5Z,8Z,11Z,14Z)/22:4(7Z,10Z,13Z,16Z)/0:0); Ethanolamine; Hydrogen Ion; O-Phosphoethanolamine; PC(20:4(5Z,8Z,11Z,14Z)/22:4(7Z,10Z,13Z,16Z)); PE(20:4(5Z,8Z,11Z,14Z)/22:4(7Z,10Z,13Z,16Z)); PE-NMe(20:4(5Z,8Z,11Z,14Z)/22:4(7Z,10Z,13Z,16Z)); PE-NMe2(20:4(5Z,8Z,11Z,14Z)/22:4(7Z,10Z,13Z,16Z)); PS(20:4(5Z,8Z,11Z,14Z)/22:4(7Z,10Z,13Z,16Z)); Phosphorylcholine; Pyrophosphate; S-Adenosylhomocysteine; S-Adenosylmethionine